Pathway: Nicotinate and nicotinamide metabolism - Marinobacter sp. CP1
KEGG pathway mari00760
Organism: Marinobacter sp. CP1 (Prokaryotes > Bacteria > other Gammaproteobacteria > Marinobacter)
The steps and any description are KEGG's general ones. This genome's genes are matched to them by orthology.
Only part of this genome's gene assignments is listed here.
Class: Metabolism > Metabolism of cofactors and vitamins

NAD biosynthesis, aspartate => quinolinate => NAD (module M00115, complete in this genome):
1. L-Aspartate => Iminoaspartate. L-Aspartate + Oxygen <=> Iminoaspartate + Hydrogen peroxide (R00481, EC 1.4.3.16). Catalysed by L-aspartate oxidase: ACP86_14990.
2. Iminoaspartate => Quinolinate. Quinolinate + 2 H2O + Orthophosphate <=> Iminoaspartate + Glycerone phosphate (R04292, EC 2.5.1.72). Catalysed by quinolinate synthase: ACP86_00300.
3. Quinolinate => Nicotinate D-ribonucleotide. Nicotinate D-ribonucleotide + Diphosphate + CO2 <=> Quinolinate + 5-Phospho-alpha-D-ribose 1-diphosphate (R03348, EC 2.4.2.19). Catalysed by nicotinate-nucleotide pyrophosphorylase (carboxylating): ACP86_17535.
4. Nicotinate D-ribonucleotide <=> Deamino-NAD+. ATP + Nicotinate D-ribonucleotide <=> Diphosphate + Deamino-NAD+ (R03005, EC 2.7.7.18). Catalysed by nicotinate-nucleotide adenylyltransferase: ACP86_14420.
5. Deamino-NAD+ => NAD+. ATP + Deamino-NAD+ + L-Glutamine + H2O <=> AMP + Diphosphate + NAD+ + L-Glutamate (R00257, EC 6.3.5.1). Catalysed by NAD+ synthase (glutamine-hydrolysing): ACP86_14030.

Further reactions:
- Succinate semialdehyde => Succinate. Succinate semialdehyde + NAD+ + H2O <=> Succinate + NADH + H+ (R00713, EC 1.2.1.16). Catalysed by succinate-semialdehyde dehydrogenase / glutarate-semialdehyde dehydrogenase: ACP86_07545, gabD (ACP86_19575).
- Succinate semialdehyde => Succinate. Succinate semialdehyde + NADP+ + H2O <=> Succinate + NADPH + H+ (R00714, EC 1.2.1.16, 1.2.1.79). Catalysed by succinate-semialdehyde dehydrogenase / glutarate-semialdehyde dehydrogenase: ACP86_07545, gabD.
- Nicotinate D-ribonucleotide => Nicotinate D-ribonucleoside. Nicotinate D-ribonucleotide + H2O <=> Nicotinate D-ribonucleoside + Orthophosphate (R03346, EC 3.1.3.5). Catalysed by 5'/3'-nucleotidase: ACP86_10375, ACP86_17405.
- Deamino-NAD+ => Nicotinate D-ribonucleotide. Deamino-NAD+ + H2O <=> AMP + Nicotinate D-ribonucleotide (R03004, EC 3.6.1.22, 3.6.1.9). Catalysed by NAD+ diphosphatase: ACP86_15130; nucleoside triphosphate diphosphatase: ACP86_15080.
- NAD+ => Nicotinamide D-ribonucleotide. NAD+ + H2O <=> AMP + Nicotinamide D-ribonucleotide (R00103, EC 3.6.1.22, 3.6.1.9). Catalysed by NAD+ diphosphatase: ACP86_15130; nucleoside triphosphate diphosphatase: ACP86_15080.
- Nicotinamide D-ribonucleotide <=> NAD+. ATP + Nicotinamide D-ribonucleotide <=> Diphosphate + NAD+ (R00137, EC 2.7.7.18). Catalysed by nicotinate-nucleotide adenylyltransferase: ACP86_14420.
- NAD+ => NADP+. ATP + NAD+ <=> ADP + NADP+ (R00104, EC 2.7.1.23). Catalysed by NAD+ kinase: ppnK (ACP86_16265).
- NAD+ <=> NADP+. NADPH + NAD+ <=> NADP+ + NADH (R00112, EC 1.6.1.1). Catalysed by NAD(P) transhydrogenase: ACP86_01395.
- NAD+ => Nicotinamide. NAD+ + Histone N6-acetyl-L-lysine + H2O <=> Nicotinamide + Histone-L-lysine + O-Acetyl-ADP-ribose + H+ (R10633, EC 2.3.1.286). Catalysed by NAD-dependent protein deacetylase/lipoamidase: ACP86_03090.
- NAD+ => Nicotinamide. NAD+ + Protein N6-acetyl-L-lysine + H2O <=> Nicotinamide + Protein lysine + O-Acetyl-ADP-ribose + H+ (R10634, EC 2.3.1.286). Catalysed by NAD-dependent protein deacetylase/lipoamidase: ACP86_03090.
- NAD+ <=> NADP+. NADPH + NAD+ + H+ <=> NADP+ + NADH + H+ (R13176, EC 7.1.1.1). Catalysed by proton-translocating NAD(P)+ transhydrogenase subunit alpha: pntA (ACP86_08450); proton-translocating NAD(P)+ transhydrogenase subunit beta: pntB (ACP86_08455).
- Nicotinamide D-ribonucleotide => Nicotinate D-ribonucleotide. Nicotinamide D-ribonucleotide + H2O <=> Nicotinate D-ribonucleotide + Ammonia (R02322, EC 3.5.1.42). Catalysed by nicotinamide-nucleotide amidase: ACP86_16200.
- Nicotinamide D-ribonucleotide => Nicotinamide-beta-riboside. Nicotinamide D-ribonucleotide + H2O <=> Nicotinamide-beta-riboside + Orthophosphate (R02323, EC 3.1.3.5). Catalysed by 5'/3'-nucleotidase: ACP86_10375, ACP86_17405.

Modules complete in this genome:
- NAD biosynthesis, aspartate => quinolinate => NAD (M00115)
